# Cardiolipin Biosynthesis CL(14:1(11Z)/16:1(9Z)/20:1(13Z)/22:1(9Z)) (PW010234)

Organism: Saccharomyces cerevisiae S288C
Source: YMDB

## Reactions of these enzymes among the pathway's metabolites
1. PA(14:1(11Z)/16:1(9Z)) + Hydrogen Ion + Cytidine triphosphate => Pyrophosphate + CDP-DG(14:1(11Z)/16:1(9Z)); enzyme: Phosphatidate cytidylyltransferase (CDS1), Phosphatidate cytidylyltransferase, mitochondrial (TAM41)
2. CDP-DG(14:1(11Z)/16:1(9Z)) + Glycerol 3-phosphate => PGP(14:1(11Z)/16:1(9Z)) + Hydrogen Ion + Cytidine monophosphate; enzyme: CDP-diacylglycerol--glycerol-3-phosphate 3-phosphatidyltransferase (PGS1)
3. PGP(14:1(11Z)/16:1(9Z)) + Water => Phosphate + PG(14:1(11Z)/16:1(9Z)); enzyme: Phosphatidylglycerophosphatase GEP4, mitochondrial (GEP4)
4. PG(14:1(11Z)/16:1(9Z)) + CDP-DG(20:1(13Z)/22:1(9Z)) => Cytidine monophosphate + Hydrogen Ion + CL(14:1(11Z)/16:1(9Z)/20:1(13Z)/22:1(9Z)); enzyme: Cardiolipin synthase (CRD1)
5. CL(14:1(11Z)/16:1(9Z)/20:1(13Z)/22:1(9Z)) => 1-MLCL(0:0/16:0/16:0/16:0); enzyme: Cld1p (N1P9W4)
6. 2-MLCL(16:0/16:0/16:0/0:0) => CL(14:1(11Z)/16:1(9Z)/20:1(13Z)/22:1(9Z)); enzyme: Taz1p (N1NWI7)

## Proteins
Probable 1-acyl-sn-glycerol-3-phosphate acyltransferase (SLC1, YDL052C, P33333); Glycerol-3-phosphate O-acyltransferase 1 (GPT1, YBL011W, P32784); Glycerol-3-phosphate O-acyltransferase 2 (GPT2, YKR067W, P36148); Lysophospholipid acyltransferase (ALE1, YOR175C, Q08548); CDP-diacylglycerol--glycerol-3-phosphate 3-phosphatidyltransferase (PGS1, YCL004W, P25578); Phosphatidate cytidylyltransferase (CDS1, YBR029C, P38221); Cardiolipin synthase (CRD1, YDL142C, Q07560); Lipase 5 (TGL5, YOR081C, Q12043); Lipase 4 (TGL4, YKR089C, P36165); Phosphatidylglycerophosphatase GEP4, mitochondrial (GEP4, YHR100C, P38812); Taz1p (N1NWI7); Cld1p (N1P9W4); Mitochondrial distribution and morphology protein 35 (MDM35, YKL053C-A, O60200); Mitochondrial distribution and morphology protein 10 (MDM10, YAL010C, P18409); Maintenance of mitochondrial morphology protein 1 (MMM1, YLL006W, P41800); Mitochondrial distribution and morphology protein 34 (MDM34, YGL219C, P53083); Phosphatidate cytidylyltransferase, mitochondrial (TAM41, YGR046W, P53230); Protein UPS1, mitochondrial (UPS1, YLR193C, Q05776); Lysophosphatidic acid:oleoyl-CoA acyltransferase 1 (LOA1, YPR139C, Q06508); Mitochondrial distribution and morphology protein 12 (MDM12, YOL009C, Q92328)

## Metabolites
Coenzyme A; Glycerol 3-phosphate; Pyrophosphate; LPA(16:0/0:0); Cytidine triphosphate; Palmityl-CoA; Dihydroxyacetone phosphate; Cytidine monophosphate; NADPH; NADP; hexadec-2-enoyl-CoA; palmitoyl-CoA; hydron; water; phosphate; PA(16:0/16:1(9Z)); CL(14:1(11Z)/16:1(9Z)/20:1(13Z)/22:1(9Z)); 1-MLCL(0:0/16:0/16:0/16:0); 2-MLCL(16:0/16:0/16:0/0:0); CDP-DG(14:1(11Z)/16:1(9Z)); CDP-DG(20:1(13Z)/22:1(9Z)); PA(14:1(11Z)/16:1(9Z)); PGP(14:1(11Z)/16:1(9Z)); PG(14:1(11Z)/16:1(9Z)); Glycerone phosphate